AGORA 1.03 Bacteroides sp. D1: Methionine and cysteine metabolism
Organism: Bacteroides sp. D1
14 reactions and 13 genes.

- S-Adenosyl-L-homocysteine + H2O <-> Adenosine + L-homocysteine in the cytosol. Adenosylhomocysteinase, encoded by 556258.5.peg.674.
- O-Acetyl-L-homoserine + Reduced thioredoxin + thiosulfate(2-) <-> acetate + H+ + L-homocysteine + Sulfite + Oxidized thioredoxin in the cytosol. O-Acetyl-L-homoserine acetate-lyase, encoded by 556258.5.peg.3387 or 556258.5.peg.3971.
- O-Acetyl-L-serine + Reduced thioredoxin + thiosulfate(2-) <-> acetate + L-cysteine + H+ + Sulfite + Oxidized thioredoxin in the cytosol. cysteine synthase (Thiosulfate), encoded by 556258.5.peg.3686 or 556258.5.peg.428.
- L-homocysteine + L-serine -> L-cystathionine + H2O in the cytosol. Cystathionine Beta-Synthase (EC 4.2.1.22), no gene assigned.
- L-cystathionine + H2O -> 2-Oxobutanoate + L-cysteine + Ammonium in the cytosol. Cystathionine G-Lyase (EC 4.4.1.1), no gene assigned.
- 5-Methyltetrahydrofolate + L-homocysteine -> H+ + L-methionine + 5,6,7,8-Tetrahydrofolate in the cytosol. Methionine Synthase (EC 2.1.1.13), encoded by 556258.5.peg.1000 or 556258.5.peg.1386.
- ATP + H2O + L-methionine -> S-Adenosyl-L-methionine + phosphate + Diphosphate in the cytosol. Methionine Adenosyltransferase (EC 2.5.1.6), encoded by 556258.5.peg.261.
- S-Adenosyl-L-homocysteine + H2O <-> Adenine + S-Ribosyl-L-homocysteine in the cytosol. S-adenosylhomocysteine nucleosidase reversible (EC 3.2.2.9), encoded by 556258.5.peg.1925.
- O-Acetyl-L-homoserine + Hydrogen sulfide -> acetate + H+ + L-homocysteine in the cytosol. O-acetylhomoserine (thiol)-lyase (EC 2.5.1.49), encoded by 556258.5.peg.3387 or 556258.5.peg.3971.
- L-homoserine + Succinyl-CoA -> CoA + O-Succinyl-L-homoserine in the cytosol. homoserine O-succinyltransferase (EC 2.3.1.46), encoded by 556258.5.peg.4589.
- Hydrogen sulfide + O-Succinyl-L-homoserine -> H+ + L-homocysteine + Succinate in the cytosol. O-succinylhomoserine lyase (H2S), irreversible (EC 2.5.1.-, 2.5.1.48), encoded by 556258.5.peg.3387 or 556258.5.peg.3971.
- Acetyl-CoA + L-serine -> O-Acetyl-L-serine + CoA in the cytosol. Serine acetyltransferase (EC 2.3.1.30), encoded by 556258.5.peg.1434 or 556258.5.peg.228.
- O-Acetyl-L-serine + Hydrogen sulfide -> acetate + L-cysteine + H+ in the cytosol. cysteine synthase (EC 2.5.1.47, 2.5.1.65), encoded by 556258.5.peg.3686 or 556258.5.peg.428.
- L-serine -> Ammonium + pyruvate in the cytosol. L-Serine Ammonia-Lyase Ec:4.3.1.17, encoded by 556258.5.peg.4274.